Pentose and glucuronate interconversions in an organism or community that the file does not name
Subsystem of MegaModel for ASV00082;seqs=402005;samples=650 from 1 members (ModelSEED/MicrobiomeNotebooks), a genome-scale metabolic model of an organism or community that the file does not name. It holds 4 reactions and 3 genes.
The model file names no subsystems; reactions are grouped by the subsystem or pathway that their identifiers have in BiGG, VMH, KEGG or MetaCyc, so a group may be only a fragment of its pathway.

- L-arabinitol + Nicotinamide adenine dinucleotide phosphate ⇌ L-arabinose + proton + Nicotinamide adenine dinucleotide phosphate - reduced in the cytosol. L-arabinitol:NADP oxidoreductase (EC 1.1.1.21), encoded by BN3261_RS07845.
- (R)-lactaldehyde + proton + Nicotinamide adenine dinucleotide phosphate - reduced ⇌ (R)-propane-1,2-diol + Nicotinamide adenine dinucleotide phosphate in the cytosol. Lacaldehyde reductase (R-propane-1,2-diol forming), NADPH (EC 1.1.1.21), encoded by BN3261_RS16850.
- L-xylulose + ATP ⇌ L-Xylulose 1-phosphate + ADP + proton in the cytosol. Rhamnulokinase (EC 2.7.1.5), encoded by BN3261_RS09050.
- Water + 2 Nicotinamide adenine dinucleotide + UDPglucose ⇌ 3 proton + 2 Nicotinamide adenine dinucleotide - reduced + UDP-D-glucuronate in the cytosol. UDPglucoseNAD+ oxidoreductase (EC 1.1.1.22), no gene assigned.

Genes: BN3261_RS07845, BN3261_RS16850, BN3261_RS09050